AGORA2 Staphylococcus hominis SK119: Cholesterol metabolism
Organism: Staphylococcus hominis SK119
6 reactions and 7 genes.

1. Dimethylallyltranstransferase (DMATT), EC 2.5.1.1
   Dimethylallyl diphosphate + Isopentenyl diphosphate → Geranyl diphosphate + Diphosphate  (cytosol)
   Genes: unknown gene and STAHO0001_RS09640 and unknown genes

2. Geranyltranstransferase (GRTT), EC 2.5.1.10
   Geranyl diphosphate + Isopentenyl diphosphate → Farnesyl diphosphate + Diphosphate  (cytosol)
   Genes: unknown genes and STAHO0001_RS09640 and unknown gene) or STAHO0001_RS09640

3. farnesyl-diphosphate:farnesyl-diphosphate farnesyltransferase (4,4-diapophytoene forming) (FRDPFT)
   2 Farnesyl diphosphate → Dehydrosqualene + 2 Diphosphate  (cytosol)
   Genes: WP_002449387.1 or STAHO0001_RS06440

4. Farnesyltranstransferase (FRTT), EC 2.5.1.29
   Farnesyl diphosphate + Isopentenyl diphosphate → 2-trans,6-trans,10-trans-geranylgeranyl diphosphate(3-) + Diphosphate  (cytosol)
   Genes: STAHO0001_RS09435 or STAHO0001_RS09445

5. Farnesyltranstransferase (Trans, Trans, Cis-Geranylgeranyl Diphosphate-Generating) (FT), EC 2.5.1.-
   Farnesyl diphosphate + Isopentenyl diphosphate → Diphosphate + trans,trans,cis-Geranylgeranyl diphosphate  (cytosol)
   Genes: STAHO0001_RS04280

6. Squalene epoxidase (nad[c]) (SQLE)
   H+ + NADH + O2 + squalene → (S)-2,3-epoxysqualene + H2O + NAD+  (cytosol)
   Genes: WP_002449767.1

Genes: STAHO0001_RS09640, WP_002449387.1, STAHO0001_RS06440, STAHO0001_RS09435, STAHO0001_RS09445, STAHO0001_RS04280, WP_002449767.1